AGORA2 Escherichia coli O104 H4 str Ec12 0465: Transport, periplasmatic (part 4 of 6)
Organism: Escherichia coli O104 H4 str Ec12 0465
1159 reactions.

reaction | equation | compartment | EC | gene rule | PMID
GLYBtex: glycine betaine diffusion extracellular to periplasm | glycine betaine [extracellular space] <-> glycine betaine [periplasm] | several | - | - | -
GLYBabcpp: Glycine betaine transport via ABC system, periplasmatic | ATP [cytosol] + glycine betaine [periplasm] + H2O [cytosol] -> ADP [cytosol] + glycine betaine [cytosol] + H+ [cytosol] + phosphate [cytosol] | several | - | - | -
GLYBt2rpp: Glycine betaine transport via proton symport, reversible, periplasmatic | glycine betaine [periplasm] + H+ [periplasm] <-> glycine betaine [cytosol] + H+ [cytosol] | several | - | - | -
GLYC3Ptex: Glycerol 3-phosphate diffusion extracellular to periplasm | Glycerol 3-phosphate [extracellular space] <-> Glycerol 3-phosphate [periplasm] | several | - | - | -
GLYC3Pabcpp: sn-Glycerol 3-phosphate transport via ABC system, periplasmatic | ATP [cytosol] + Glycerol 3-phosphate [periplasm] + H2O [cytosol] -> ADP [cytosol] + Glycerol 3-phosphate [cytosol] + H+ [cytosol] + phosphate [cytosol] | several | 3.6.3.20 | - | -
GLYC3Ptipp: glycerol-3-phosphate transport in via proton symport irreversible, periplasmatic | Glycerol 3-phosphate [periplasm] + H+ [periplasm] -> Glycerol 3-phosphate [cytosol] + H+ [cytosol] | several | - | - | -
GLYCLTtex: glycolate diffusion extracellular to periplasm | glycolate [extracellular space] <-> glycolate [periplasm] | several | - | - | -
GLYCLTt2rpp: glycolate transport via proton symport, reversible, periplasmatic | glycolate [periplasm] + H+ [periplasm] <-> glycolate [cytosol] + H+ [cytosol] | several | - | - | -
GLYCYStex: Gly-Cys diffusion extracellular to periplasm | Gly-Cys [extracellular space] <-> Gly-Cys [periplasm] | several | - | - | -
GLYCYSabcpp: Gly-Cys ABC transporter, periplasmatic | ATP [cytosol] + Gly-Cys [periplasm] + H2O [cytosol] -> ADP [cytosol] + Gly-Cys [cytosol] + H+ [cytosol] + phosphate [cytosol] | several | - | - | -
GLYCtex: Glycerol diffusion extracellular to periplasm | Glycerol [extracellular space] <-> Glycerol [periplasm] | several | - | - | -
GLYCtpp: Glycerol Transport via Channel, periplasmatic | Glycerol [cytosol] <-> Glycerol [periplasm] | several | - | - | -
GLYGLNtex: Glycyl-L-glutamine diffusion extracellular to periplasm | Glycyl-L-glutamine [extracellular space] <-> Glycyl-L-glutamine [periplasm] | several | - | - | -
GLYGLNabcpp: Glycyl-L-glutamine transport via ABC system, periplasmatic | ATP [cytosol] + Glycyl-L-glutamine [periplasm] + H2O [cytosol] -> ADP [cytosol] + Glycyl-L-glutamine [cytosol] + H+ [cytosol] + phosphate [cytosol] | several | - | - | -
GLYGLUtex: Glycyl-L-glutamate diffusion extracellular to periplasm | Glycyl-L-glutamate [extracellular space] <-> Glycyl-L-glutamate [periplasm] | several | - | - | -
GLYGLUabcpp: Glycyl-L-glutamate transport via ABC system, periplasmatic | ATP [cytosol] + Glycyl-L-glutamate [periplasm] + H2O [cytosol] -> ADP [cytosol] + Glycyl-L-glutamate [cytosol] + H+ [cytosol] + phosphate [cytosol] | several | - | - | -
GLYLEUtex: Glycylleucine diffusion extracellular to periplasm | Glycylleucine [extracellular space] <-> Glycylleucine [periplasm] | several | - | - | -
GLYLEUPEPT1tcpp: Transport of Glycylleucine by the Apical Pept1 Amino Acid Transporters, periplasmatic | Glycylleucine [periplasm] + H+ [periplasm] -> Glycylleucine [cytosol] + H+ [cytosol] | several | - | - | -
GLYMETtex: Glycyl-L-methionine diffusion extracellular to periplasm | Glycyl-L-methionine [extracellular space] <-> Glycyl-L-methionine [periplasm] | several | - | - | -
GLYMETabcpp: Glycyl-L-methionine transport via ABC system, periplasmatic | ATP [cytosol] + Glycyl-L-methionine [periplasm] + H2O [cytosol] -> ADP [cytosol] + Glycyl-L-methionine [cytosol] + H+ [cytosol] + phosphate [cytosol] | several | - | - | -
GLYPHEtex: Glycylphenylalanine diffusion extracellular to periplasm | Glycylphenylalanine [extracellular space] <-> Glycylphenylalanine [periplasm] | several | - | - | -
GLYPHEabcpp: Glycyl-L-phenylalanine transport via ABC system, periplasmatic | ATP [cytosol] + Glycylphenylalanine [periplasm] + H2O [cytosol] -> ADP [cytosol] + Glycylphenylalanine [cytosol] + H+ [cytosol] + phosphate [cytosol] | several | - | - | -
GLYPROtex: Glycylproline diffusion extracellular to periplasm | Glycylproline [extracellular space] <-> Glycylproline [periplasm] | several | - | - | -
GLYPROabcpp: Glycyl-L-proline transport via ABC system, periplasmatic | ATP [cytosol] + Glycylproline [periplasm] + H2O [cytosol] -> ADP [cytosol] + Glycylproline [cytosol] + H+ [cytosol] + phosphate [cytosol] | several | - | - | -
GLYTYRtex: Glycyl-L-tyrosine diffusion extracellular to periplasm | Glycyl-L-tyrosine [extracellular space] <-> Glycyl-L-tyrosine [periplasm] | several | - | - | -
GLYTYRabcpp: Glycyl-L-tyrosine transport via ABC system, periplasmatic | ATP [cytosol] + Glycyl-L-tyrosine [periplasm] + H2O [cytosol] -> ADP [cytosol] + Glycyl-L-tyrosine [cytosol] + H+ [cytosol] + phosphate [cytosol] | several | - | - | -
GLYtex: Glycine diffusion extracellular to periplasm | Glycine [extracellular space] <-> Glycine [periplasm] | several | - | - | -
GLYt2rpp: Glycine Reversible Transport via Proton Symport, periplasmatic | Glycine [periplasm] + H+ [periplasm] <-> Glycine [cytosol] + H+ [cytosol] | several | - | - | -
GMFL_GLCtex: Gemfibrozil 1-O-Beta-Glucuronide diffusion extracellular to periplasm | Gemfibrozil 1-O-Beta-Glucuronide [extracellular space] <-> Gemfibrozil 1-O-Beta-Glucuronide [periplasm] | several | - | - | -
GMFL_GLCt2pp: Glucuronate transport in via proton symport Gemfibrozil 1-O-Beta-Glucuronide, periplasmatic | Gemfibrozil 1-O-Beta-Glucuronide [periplasm] + H+ [periplasm] -> Gemfibrozil 1-O-Beta-Glucuronide [cytosol] + H+ [cytosol] | several | - | - | -
GMFL_MIII_GLCtex: M3 Glucuronide diffusion extracellular to periplasm | M3 Glucuronide [extracellular space] <-> M3 Glucuronide [periplasm] | several | - | - | -
GMFL_MIII_GLCt2pp: Glucuronate transport in via proton symport M3 Glucuronide, periplasmatic | M3 Glucuronide [periplasm] + H+ [periplasm] -> M3 Glucuronide [cytosol] + H+ [cytosol] | several | - | - | -
GMFL_MIIItepp: beta-glucuronidase reaction product export Gemfibrozil M3 (Benzoic Acid Metabolite), periplasmatic | Gemfibrozil M3 (Benzoic Acid Metabolite) [cytosol] -> Gemfibrozil M3 (Benzoic Acid Metabolite) [periplasm] | several | - | - | -
GMFL_MIIItex: Gemfibrozil M3 (Benzoic Acid Metabolite) diffusion extracellular to periplasm | Gemfibrozil M3 (Benzoic Acid Metabolite) [extracellular space] <-> Gemfibrozil M3 (Benzoic Acid Metabolite) [periplasm] | several | - | - | -
GMFL_MII_GLCtex: M2 Glucuronide diffusion extracellular to periplasm | M2 Glucuronide [extracellular space] <-> M2 Glucuronide [periplasm] | several | - | - | -
GMFL_MII_GLCt2pp: Glucuronate transport in via proton symport M2 Glucuronide, periplasmatic | M2 Glucuronide [periplasm] + H+ [periplasm] -> M2 Glucuronide [cytosol] + H+ [cytosol] | several | - | - | -
GMFL_MIItepp: beta-glucuronidase reaction product export Gemfibrozil M2 (Benzyl Alcohol Metabolite), periplasmatic | Gemfibrozil M2 (Benzyl Alcohol Metabolite) [cytosol] -> Gemfibrozil M2 (Benzyl Alcohol Metabolite) [periplasm] | several | - | - | -
GMFL_MIItex: Gemfibrozil M2 (Benzyl Alcohol Metabolite) diffusion extracellular to periplasm | Gemfibrozil M2 (Benzyl Alcohol Metabolite) [extracellular space] <-> Gemfibrozil M2 (Benzyl Alcohol Metabolite) [periplasm] | several | - | - | -
GMFL_MI_GLCtex: M1 Glucuronide diffusion extracellular to periplasm | M1 Glucuronide [extracellular space] <-> M1 Glucuronide [periplasm] | several | - | - | -
GMFL_MI_GLCt2pp: Glucuronate transport in via proton symport M1 Glucuronide, periplasmatic | M1 Glucuronide [periplasm] + H+ [periplasm] -> M1 Glucuronide [cytosol] + H+ [cytosol] | several | - | - | -
GMFL_MItepp: beta-glucuronidase reaction product export Gemfibrozil M1 (4-Ring Hydroxylated Metabolite), periplasmatic | Gemfibrozil M1 (4-Ring Hydroxylated Metabolite) [cytosol] -> Gemfibrozil M1 (4-Ring Hydroxylated Metabolite) [periplasm] | several | - | - | -
GMFL_MItex: Gemfibrozil M1 (4-Ring Hydroxylated Metabolite) diffusion extracellular to periplasm | Gemfibrozil M1 (4-Ring Hydroxylated Metabolite) [extracellular space] <-> Gemfibrozil M1 (4-Ring Hydroxylated Metabolite) [periplasm] | several | - | - | -
GMFLtepp: beta-glucuronidase reaction product export Gemfibrozil, periplasmatic | Gemfibrozil [cytosol] -> Gemfibrozil [periplasm] | several | - | - | -
GMFLtex: Gemfibrozil diffusion extracellular to periplasm | Gemfibrozil [extracellular space] <-> Gemfibrozil [periplasm] | several | - | - | -
GSNtex: Guanosine diffusion extracellular to periplasm | Guanosine [extracellular space] <-> Guanosine [periplasm] | several | - | - | -
GSNt2rpp: Guanosine Transport in via Proton Symport Reversible, periplasmatic | Guanosine [periplasm] + H+ [periplasm] <-> Guanosine [cytosol] + H+ [cytosol] | several | - | - | -
GTACMPtex: glucuronide-thiomethyl-acetaminophen conjugate diffusion extracellular to periplasm | glucuronide-thiomethyl-acetaminophen conjugate [extracellular space] <-> glucuronide-thiomethyl-acetaminophen conjugate [periplasm] | several | - | - | -
GTACMPt2pp: Glucuronate transport in via proton symport glucuronide-thiomethyl-acetaminophen conjugate, periplasmatic | glucuronide-thiomethyl-acetaminophen conjugate [periplasm] + H+ [periplasm] -> glucuronide-thiomethyl-acetaminophen conjugate [cytosol] + H+ [cytosol] | several | - | - | -
H2Otex: Water diffusion extracellular to periplasm | H2O [extracellular space] <-> H2O [periplasm] | several | - | - | -
H2Otpp: H2O Transport via Diffusion, periplasmatic | H2O [periplasm] <-> H2O [cytosol] | several | - | - | -
H2tdpp: hydrogen transport, periplasmatic | Hydrogen [cytosol] <-> Hydrogen [periplasm] | several | - | - | -
H2tex: Hydrogen diffusion extracellular to periplasm | Hydrogen [extracellular space] <-> Hydrogen [periplasm] | several | - | - | -
HDCAtex: Hexadecanoate (n-C16:0) diffusion extracellular to periplasm | Hexadecanoate (n-C16:0) [extracellular space] <-> Hexadecanoate (n-C16:0) [periplasm] | several | - | - | -
HDCAt2pp: Hexadecanoate transport via proton symport, periplasmatic | H+ [periplasm] + Hexadecanoate (n-C16:0) [periplasm] -> H+ [cytosol] + Hexadecanoate (n-C16:0) [cytosol] | several | - | - | -
HEXStex: hexanesulfonate diffusion extracellular to periplasm | hexanesulfonate [extracellular space] <-> hexanesulfonate [periplasm] | several | - | - | -
HEXSabcpp: hexanesulfonate transport via ABC system, periplasmatic | ATP [cytosol] + H2O [cytosol] + hexanesulfonate [periplasm] -> ADP [cytosol] + H+ [cytosol] + hexanesulfonate [cytosol] + phosphate [cytosol] | several | - | - | -
HG2abcpp: Mercury (Hg+2) ABC transporter, periplasmatic | ATP [cytosol] + H2O [cytosol] + Hg2+ [cytosol] -> ADP [cytosol] + H+ [cytosol] + Hg2+ [periplasm] + phosphate [cytosol] | several | - | - | -
HG2tex: Hg2+ diffusion extracellular to periplasm | Hg2+ [extracellular space] <-> Hg2+ [periplasm] | several | - | - | -
HIS_Ltex: L-histidine diffusion extracellular to periplasm | L-histidine [extracellular space] <-> L-histidine [periplasm] | several | - | - | -
HISCAT1pp: Transport of L-Histidine by Y+ Transporter, periplasmatic | L-histidine [cytosol] <-> L-histidine [periplasm] | several | - | - | -
HISabcpp: L-histidine transport via ABC system, periplasmatic | ATP [cytosol] + H2O [cytosol] + L-histidine [periplasm] -> ADP [cytosol] + H+ [cytosol] + L-histidine [cytosol] + phosphate [cytosol] | several | 3.6.3.21 | - | -
HISt2pp: L histidine transport in via proton symport, periplasmatic | H+ [periplasm] + L-histidine [periplasm] -> H+ [cytosol] + L-histidine [cytosol] | several | - | - | -
HST_37_DIGLCtex: Hesperetin 3,7-Diglucuronide diffusion extracellular to periplasm | Hesperetin 3,7-Diglucuronide [extracellular space] <-> Hesperetin 3,7-Diglucuronide [periplasm] | several | - | - | -
HST_37_DIGLCt2pp: Glucuronate transport in via proton symport Hesperetin 3 7-Diglucuronide, periplasmatic | H+ [periplasm] + Hesperetin 3,7-Diglucuronide [periplasm] -> H+ [cytosol] + Hesperetin 3,7-Diglucuronide [cytosol] | several | - | - | -
HST_3GLC_7Stex: Hesperetin 3-O-Glucuronide 7-Sulfate diffusion extracellular to periplasm | Hesperetin 3-O-Glucuronide 7-Sulfate [extracellular space] <-> Hesperetin 3-O-Glucuronide 7-Sulfate [periplasm] | several | - | - | -
HST_3GLC_7St2pp: Glucuronate transport in via proton symport Hesperetin 3-O-Glucuronide 7-Sulfate, periplasmatic | H+ [periplasm] + Hesperetin 3-O-Glucuronide 7-Sulfate [periplasm] -> H+ [cytosol] + Hesperetin 3-O-Glucuronide 7-Sulfate [cytosol] | several | - | - | -
HST_3_GLCtex: Hesperetin 3-O-Glucuronide (Aglycone Of Hesperidin) diffusion extracellular to periplasm | Hesperetin 3-O-Glucuronide (Aglycone Of Hesperidin) [extracellular space] <-> Hesperetin 3-O-Glucuronide (Aglycone Of Hesperidin) [periplasm] | several | - | - | -
HST_3_GLCt2pp: Glucuronate transport in via proton symport Hesperetin 3-O-Glucuronide (Aglycone Of Hesperidin), periplasmatic | H+ [periplasm] + Hesperetin 3-O-Glucuronide (Aglycone Of Hesperidin) [periplasm] -> H+ [cytosol] + Hesperetin 3-O-Glucuronide (Aglycone Of Hesperidin) [cytosol] | several | - | - | -
HST_3_GLCtepp: beta-glucuronidase reaction product export Hesperetin 3-O-Glucuronide (Aglycone Of Hesperidin), periplasmatic | Hesperetin 3-O-Glucuronide (Aglycone Of Hesperidin) [cytosol] -> Hesperetin 3-O-Glucuronide (Aglycone Of Hesperidin) [periplasm] | several | - | - | -
HST_3_Stepp: beta-glucuronidase reaction product export Hesperetin 3-O-Sulfate, periplasmatic | Hesperetin 3-O-Sulfate [cytosol] -> Hesperetin 3-O-Sulfate [periplasm] | several | - | - | -
HST_3_Stex: Hesperetin 3-O-Sulfate diffusion extracellular to periplasm | Hesperetin 3-O-Sulfate [extracellular space] <-> Hesperetin 3-O-Sulfate [periplasm] | several | - | - | -
HST_7GLC_3Stex: Hesperetin 7-O-Glucuronide 3-Sulfate diffusion extracellular to periplasm | Hesperetin 7-O-Glucuronide 3-Sulfate [extracellular space] <-> Hesperetin 7-O-Glucuronide 3-Sulfate [periplasm] | several | - | - | -
HST_7GLC_3St2pp: Glucuronate transport in via proton symport Hesperetin 7-O-Glucuronide 3-Sulfate, periplasmatic | H+ [periplasm] + Hesperetin 7-O-Glucuronide 3-Sulfate [periplasm] -> H+ [cytosol] + Hesperetin 7-O-Glucuronide 3-Sulfate [cytosol] | several | - | - | -
HST_7_GLCtex: Hesperetin 7-O-Glucuronide (Aglycone Of Hesperidin) diffusion extracellular to periplasm | Hesperetin 7-O-Glucuronide (Aglycone Of Hesperidin) [extracellular space] <-> Hesperetin 7-O-Glucuronide (Aglycone Of Hesperidin) [periplasm] | several | - | - | -
HST_7_GLCt2pp: Glucuronate transport in via proton symport Hesperetin 7-O-Glucuronide (Aglycone Of Hesperidin), periplasmatic | H+ [periplasm] + Hesperetin 7-O-Glucuronide (Aglycone Of Hesperidin) [periplasm] -> H+ [cytosol] + Hesperetin 7-O-Glucuronide (Aglycone Of Hesperidin) [cytosol] | several | - | - | -
HST_7_GLCtepp: beta-glucuronidase reaction product export Hesperetin 7-O-Glucuronide (Aglycone Of Hesperidin), periplasmatic | Hesperetin 7-O-Glucuronide (Aglycone Of Hesperidin) [cytosol] -> Hesperetin 7-O-Glucuronide (Aglycone Of Hesperidin) [periplasm] | several | - | - | -
HST_7_Stepp: beta-glucuronidase reaction product export Hesperetin 7-O-Sulfate, periplasmatic | Hesperetin 7-O-Sulfate [cytosol] -> Hesperetin 7-O-Sulfate [periplasm] | several | - | - | -
HST_7_Stex: Hesperetin 7-O-Sulfate diffusion extracellular to periplasm | Hesperetin 7-O-Sulfate [extracellular space] <-> Hesperetin 7-O-Sulfate [periplasm] | several | - | - | -
HSTtepp: beta-glucuronidase reaction product export Hesperetin, periplasmatic | Hesperetin [cytosol] -> Hesperetin [periplasm] | several | - | - | -
HSTtex: Hesperetin diffusion extracellular to periplasm | Hesperetin [extracellular space] <-> Hesperetin [periplasm] | several | - | - | -
HXANtex: Hypoxanthine diffusion extracellular to periplasm | Hypoxanthine [extracellular space] <-> Hypoxanthine [periplasm] | several | - | - | -
HYXNtipp: Hypoxanthine transport irreversible, periplasmatic | Hypoxanthine [periplasm] -> Hypoxanthine [cytosol] | several | - | - | -
Htex: proton diffusion extracellular to periplasm | H+ [extracellular space] <-> H+ [periplasm] | several | - | - | -
IBUPGLUCtex: ibuprofen acyl glucuronide diffusion extracellular to periplasm | ibuprofen acyl glucuronide [extracellular space] <-> ibuprofen acyl glucuronide [periplasm] | several | - | - | -
IBUPGLUCt2pp: Glucuronate transport in via proton symport ibuprofen acyl glucuronide, periplasmatic | H+ [periplasm] + ibuprofen acyl glucuronide [periplasm] -> H+ [cytosol] + ibuprofen acyl glucuronide [cytosol] | several | - | - | -
IBUP_Stepp: beta-glucuronidase reaction product export ibuprofen-S, periplasmatic | ibuprofen-S [cytosol] -> ibuprofen-S [periplasm] | several | - | - | -
IBUP_Stex: ibuprofen-S diffusion extracellular to periplasm | ibuprofen-S [extracellular space] <-> ibuprofen-S [periplasm] | several | - | - | -
IDON_Ltex: L-Idonate diffusion extracellular to periplasm | L-Idonate [extracellular space] <-> L-Idonate [periplasm] | several | - | - | -
IDONt2rpp: L-idonate transport via proton symport, reversible, periplasmatic | H+ [periplasm] + L-Idonate [periplasm] <-> H+ [cytosol] + L-Idonate [cytosol] | several | 3.6.3 | - | -
ILE_Ltex: L-isoleucine diffusion extracellular to periplasm | L-isoleucine [extracellular space] <-> L-isoleucine [periplasm] | several | - | - | -
ILEabcpp: L-isoleucine transport via ABC system, periplasmatic | ATP [cytosol] + H2O [cytosol] + L-isoleucine [periplasm] -> ADP [cytosol] + H+ [cytosol] + L-isoleucine [cytosol] + phosphate [cytosol] | several | - | - | -
ILEt2rpp: L-isoleucine reversible transport via proton symport, periplasmatic | H+ [periplasm] + L-isoleucine [periplasm] <-> H+ [cytosol] + L-isoleucine [cytosol] | several | - | - | -
ILEt4pp: Transport of L-Isoleucine  via Sodium Symport, periplasmatic | L-isoleucine [periplasm] + Sodium [periplasm] -> L-isoleucine [cytosol] + Sodium [cytosol] | several | - | - | -
IMN_GLCtex: Indomethacin Glucuronide diffusion extracellular to periplasm | Indomethacin Glucuronide [extracellular space] <-> Indomethacin Glucuronide [periplasm] | several | - | - | -
IMN_GLCt2pp: Glucuronate transport in via proton symport Indomethacin Glucuronide, periplasmatic | H+ [periplasm] + Indomethacin Glucuronide [periplasm] -> H+ [cytosol] + Indomethacin Glucuronide [cytosol] | several | - | - | -
IMNtepp: beta-glucuronidase reaction product export Indomethacin, periplasmatic | Indomethacin [cytosol] -> Indomethacin [periplasm] | several | - | - | -
IMNtex: Indomethacin diffusion extracellular to periplasm | Indomethacin [extracellular space] <-> Indomethacin [periplasm] | several | - | - | -
IND3ACtex: indole-3-acetate diffusion extracellular to periplasm | indole-3-acetate [extracellular space] <-> indole-3-acetate [periplasm] | several | - | - | -
IND3ACt2rpp: Indole-3-acetate transport in via proton symport reversible, periplasmatic | H+ [periplasm] + indole-3-acetate [periplasm] <-> H+ [cytosol] + indole-3-acetate [cytosol] | several | - | - | -
INDOLEtex: Indole diffusion extracellular to periplasm | Indole [extracellular space] <-> Indole [periplasm] | several | - | - | -
INDOLEt2rpp: Indole transport via proton symport, reversible, periplasmatic | H+ [periplasm] + Indole [periplasm] <-> H+ [cytosol] + Indole [cytosol] | several | - | - | -
INStex: Inosine diffusion extracellular to periplasm | Inosine [extracellular space] <-> Inosine [periplasm] | several | - | - | -
INSt2pp: Inosine Transport in via Proton Symport, Reversible, periplasmatic | H+ [periplasm] + Inosine [periplasm] <-> H+ [cytosol] + Inosine [cytosol] | several | - | - | -
INV_M1tex: Indanyl Glucuronide M1 diffusion extracellular to periplasm | Indanyl Glucuronide M1 [extracellular space] <-> Indanyl Glucuronide M1 [periplasm] | several | - | - | -
INV_M1t2pp: Glucuronate transport in via proton symport Indanyl Glucuronide M1, periplasmatic | H+ [periplasm] + Indanyl Glucuronide M1 [periplasm] -> H+ [cytosol] + Indanyl Glucuronide M1 [cytosol] | several | - | - | -
INVtepp: beta-glucuronidase reaction product export Indinavir, periplasmatic | Indinavir [cytosol] -> Indinavir [periplasm] | several | - | - | -
INVtex: Indinavir diffusion extracellular to periplasm | Indinavir [extracellular space] <-> Indinavir [periplasm] | several | - | - | -
ISETACtex: Isethionic acid diffusion extracellular to periplasm | Isethionic acid [extracellular space] <-> Isethionic acid [periplasm] | several | - | - | -
ISETACabcpp: isethionate transport via ABC system, periplasmatic | ATP [cytosol] + H2O [cytosol] + Isethionic acid [periplasm] -> ADP [cytosol] + H+ [cytosol] + Isethionic acid [cytosol] + phosphate [cytosol] | several | - | - | -
ISNZDtex: Isoniazid diffusion extracellular to periplasm | Isoniazid [extracellular space] <-> Isoniazid [periplasm] | several | - | - | -
ISNZDppp: Isoniazid permease, periplasmatic | Isoniazid [periplasm] <-> Isoniazid [cytosol] | several | - | - | -
ISOSORBIDE_5MN_GLCtex: Isosorbide 5-Mononitrate 2-Beta-D-Glucuronide diffusion extracellular to periplasm | Isosorbide 5-Mononitrate 2-Beta-D-Glucuronide [extracellular space] <-> Isosorbide 5-Mononitrate 2-Beta-D-Glucuronide [periplasm] | several | - | - | -
ISOSORBIDE_5MN_GLCt2pp: Glucuronate transport in via proton symport Isosorbide 5-Mononitrate 2-Beta-D-Glucuronide, periplasmatic | H+ [periplasm] + Isosorbide 5-Mononitrate 2-Beta-D-Glucuronide [periplasm] -> H+ [cytosol] + Isosorbide 5-Mononitrate 2-Beta-D-Glucuronide [cytosol] | several | - | - | -
ISOSORBIDE_5MNtepp: beta-glucuronidase reaction product export Isosorbide 5-Mononitrate, periplasmatic | Isosorbide 5-Mononitrate [cytosol] -> Isosorbide 5-Mononitrate [periplasm] | several | - | - | -
ISOSORBIDE_5MNtex: Isosorbide 5-Mononitrate  diffusion extracellular to periplasm | Isosorbide 5-Mononitrate [extracellular space] <-> Isosorbide 5-Mononitrate [periplasm] | several | - | - | -
KPROFEN_GLCtex: Ketoprofen Glucuronide diffusion extracellular to periplasm | Ketoprofen Glucuronide [extracellular space] <-> Ketoprofen Glucuronide [periplasm] | several | - | - | -
KPROFEN_GLCt2pp: Glucuronate transport in via proton symport Ketoprofen Glucuronide, periplasmatic | H+ [periplasm] + Ketoprofen Glucuronide [periplasm] -> H+ [cytosol] + Ketoprofen Glucuronide [cytosol] | several | - | - | -
KPROFENtepp: beta-glucuronidase reaction product export Ketoprofen (2-(3-Benzoylphenyl)Propionic Acid), periplasmatic | Ketoprofen (2-(3-Benzoylphenyl)Propionic Acid) [cytosol] -> Ketoprofen (2-(3-Benzoylphenyl)Propionic Acid) [periplasm] | several | - | - | -
KPROFENtex: Ketoprofen (2-(3-Benzoylphenyl)Propionic Acid) diffusion extracellular to periplasm | Ketoprofen (2-(3-Benzoylphenyl)Propionic Acid) [extracellular space] <-> Ketoprofen (2-(3-Benzoylphenyl)Propionic Acid) [periplasm] | several | - | - | -
Ktex: potassium diffusion extracellular to periplasm | potassium [extracellular space] <-> potassium [periplasm] | several | - | - | -
Kt1rpp: potassium transport via uniport reversible (facilitated diffusion), periplasmatic | potassium [periplasm] <-> potassium [cytosol] | several | - | - | -
Kt3pp: potassium proton antiporter irreversible, periplasmatic | H+ [periplasm] + potassium [cytosol] -> H+ [cytosol] + potassium [periplasm] | several | - | - | -
LACTLtex: Lactulose diffusion extracellular to periplasm | Lactulose [extracellular space] <-> Lactulose [periplasm] | several | - | - | -
LACTLtpp: Lactulose transport via proton symport, periplasmatic | H+ [periplasm] + Lactulose [periplasm] <-> H+ [cytosol] + Lactulose [cytosol] | several | - | - | -
LAC_Dtex: D-lactate diffusion extracellular to periplasm | D-lactate [extracellular space] <-> D-lactate [periplasm] | several | - | - | -
D_LACt2pp: D-Lactate Transport via Proton Symport, periplasmatic | H+ [periplasm] + D-lactate [periplasm] <-> H+ [cytosol] + D-lactate [cytosol] | several | - | - | -
LAC_Ltex: L-lactate diffusion extracellular to periplasm | L-lactate [extracellular space] <-> L-lactate [periplasm] | several | - | - | -
L_LACt2rpp: L-Lactate Reversible Transport via Proton Symport, periplasmatic | H+ [periplasm] + L-lactate [periplasm] <-> H+ [cytosol] + L-lactate [cytosol] | several | - | - | -
LCTStex: Lactose diffusion extracellular to periplasm | Lactose [extracellular space] <-> Lactose [periplasm] | several | - | - | -
LCTSabcpp: lactose transport via ABC system (import), periplasmatic | ATP [cytosol] + H2O [cytosol] + Lactose [periplasm] -> ADP [cytosol] + H+ [cytosol] + Lactose [cytosol] + phosphate [cytosol] | several | - | - | -
LCTStpp: Lactose transport via proton symport, periplasmatic | H+ [periplasm] + Lactose [periplasm] <-> H+ [cytosol] + Lactose [cytosol] | several | - | - | -
LCYSTtex: L-cysteate(1-) diffusion extracellular to periplasm | L-cysteate(1-) [extracellular space] <-> L-cysteate(1-) [periplasm] | several | - | - | -
LCYSTabcpp: L-cysteate transport via ABC system, periplasmatic | L-cysteate(1-) [periplasm] + ATP [cytosol] + H2O [cytosol] -> L-cysteate(1-) [cytosol] + ADP [cytosol] + H+ [cytosol] + phosphate [cytosol] | several | - | - | -
LEU_Ltex: L-leucine diffusion extracellular to periplasm | L-leucine [extracellular space] <-> L-leucine [periplasm] | several | - | - | -
LEUabcpp: L-leucine transport via ABC system, periplasmatic | ATP [cytosol] + H2O [cytosol] + L-leucine [periplasm] -> ADP [cytosol] + H+ [cytosol] + L-leucine [cytosol] + phosphate [cytosol] | several | - | - | -
LEUt2rpp: L-leucine reversible transport via proton symport, periplasmatic | H+ [periplasm] + L-leucine [periplasm] <-> H+ [cytosol] + L-leucine [cytosol] | several | - | - | -
LEUt4pp: Transport of L-Leucine via Sodium Symport, periplasmatic | L-leucine [periplasm] + Sodium [periplasm] -> L-leucine [cytosol] + Sodium [cytosol] | several | - | - | -
LST4EXPtepp: beta-glucuronidase reaction product export Losartan-E3174/ losartan-M6, periplasmatic | Losartan-E3174/ losartan-M6 [cytosol] -> Losartan-E3174/ losartan-M6 [periplasm] | several | - | - | -
LST4EXPtex: Losartan-E3174/ losartan-M6 diffusion extracellular to periplasm | Losartan-E3174/ losartan-M6 [extracellular space] <-> Losartan-E3174/ losartan-M6 [periplasm] | several | - | - | -
LSTN1GLUCtex: Losartan-N1-glucuronide diffusion extracellular to periplasm | Losartan-N1-glucuronide [extracellular space] <-> Losartan-N1-glucuronide [periplasm] | several | - | - | -
LSTN1GLUCt2pp: Glucuronate transport in via proton symport Losartan-N1-glucuronide, periplasmatic | H+ [periplasm] + Losartan-N1-glucuronide [periplasm] -> H+ [cytosol] + Losartan-N1-glucuronide [cytosol] | several | - | - | -
LSTNM4tex: Losartan-M4 (glucuronide derivative) diffusion extracellular to periplasm | Losartan-M4 (glucuronide derivative) [extracellular space] <-> Losartan-M4 (glucuronide derivative) [periplasm] | several | - | - | -
LSTNM4t2pp: Glucuronate transport in via proton symport Losartan-M4 (glucuronide derivative), periplasmatic | H+ [periplasm] + Losartan-M4 (glucuronide derivative) [periplasm] -> H+ [cytosol] + Losartan-M4 (glucuronide derivative) [cytosol] | several | - | - | -
LSTNM7tex: Losartan-N2-glucuronide / Losartan-M7 diffusion extracellular to periplasm | Losartan-N2-glucuronide / Losartan-M7 [extracellular space] <-> Losartan-N2-glucuronide / Losartan-M7 [periplasm] | several | - | - | -
LSTNM7t2pp: Glucuronate transport in via proton symport Losartan-N2-glucuronide / Losartan-M7, periplasmatic | H+ [periplasm] + Losartan-N2-glucuronide / Losartan-M7 [periplasm] -> H+ [cytosol] + Losartan-N2-glucuronide / Losartan-M7 [cytosol] | several | - | - | -
LSTNtepp: beta-glucuronidase reaction product export Losartan, periplasmatic | Losartan [cytosol] -> Losartan [periplasm] | several | - | - | -
LSTNtex: Losartan diffusion extracellular to periplasm | Losartan [extracellular space] <-> Losartan [periplasm] | several | - | - | -
M01989tex: Glycodeoxycholic Acid diffusion extracellular to periplasm | Glycodeoxycholic Acid [extracellular space] <-> Glycodeoxycholic Acid [periplasm] | several | - | - | -
MALTHXtex: Maltohexaose diffusion extracellular to periplasm | Maltohexaose [extracellular space] <-> Maltohexaose [periplasm] | several | - | - | -
MALTHXabcpp: maltohexaose transport via ABC system, periplasmatic | ATP [cytosol] + H2O [cytosol] + Maltohexaose [periplasm] -> ADP [cytosol] + H+ [cytosol] + Maltohexaose [cytosol] + phosphate [cytosol] | several | - | - | -
MALTTRtex: maltotriose diffusion extracellular to periplasm | maltotriose [extracellular space] <-> maltotriose [periplasm] | several | - | - | -
MALTTRabcpp: Maltotriose transport via ABC system, periplasmatic | ATP [cytosol] + H2O [cytosol] + maltotriose [periplasm] -> ADP [cytosol] + H+ [cytosol] + maltotriose [cytosol] + phosphate [cytosol] | several | 3.6.3 | - | -
MALTtex: Maltose diffusion extracellular to periplasm | Maltose [extracellular space] <-> Maltose [periplasm] | several | - | - | -
MALTabcpp: maltose transport via ABC system, periplasmatic | ATP [cytosol] + H2O [cytosol] + Maltose [periplasm] -> ADP [cytosol] + H+ [cytosol] + Maltose [cytosol] + phosphate [cytosol] | several | 3.6.3.19 | - | -
MALTptspp: maltose transport via PEP:Pyr PTS, periplasmatic | Maltose [periplasm] + Phosphoenolpyruvate [cytosol] -> Maltose 6-phosphate [cytosol] + Pyruvate [cytosol] | several | - | - | -
MAL_Ltex: (S)-malate(2-) diffusion extracellular to periplasm | L-malate [extracellular space] <-> L-malate [periplasm] | several | - | - | -
MALt2_2pp: Malate transport via proton symport (2 H), periplasmatic | 2 H+ [periplasm] + L-malate [periplasm] -> 2 H+ [cytosol] + L-malate [cytosol] | several | - | - | -
MALt2rpp: L-malate reversible transport via proton symport, periplasmatic | H+ [periplasm] + L-malate [periplasm] <-> H+ [cytosol] + L-malate [cytosol] | several | - | - | -
MAN6Ptex: D-Mannose 6-phosphate diffusion extracellular to periplasm | D-Mannose 6-phosphate [extracellular space] <-> D-Mannose 6-phosphate [periplasm] | several | - | - | -
MAN6Pt6_2pp: Mannose-6-phosphate transport via phosphate antiport, periplasmatic | D-Mannose 6-phosphate [periplasm] + 2 phosphate [cytosol] -> D-Mannose 6-phosphate [cytosol] + 2 phosphate [periplasm] | several | - | - | -
MANTRtex: mannotriose (beta-1,4) diffusion extracellular to periplasm | mannotriose (beta-1,4) [extracellular space] <-> mannotriose (beta-1,4) [periplasm] | several | - | - | -
MANTRabcpp: mannotriose transport via ABC transporter, periplasmatic | ATP [cytosol] + H2O [cytosol] + mannotriose (beta-1,4) [periplasm] -> ADP [cytosol] + H+ [cytosol] + mannotriose (beta-1,4) [cytosol] + phosphate [cytosol] | several | - | - | -
MANtex: D-Mannose diffusion extracellular to periplasm | D-Mannose [extracellular space] <-> D-Mannose [periplasm] | several | - | - | -
MANabcpp: mannose transport via ABC transporter, periplasmatic | ATP [cytosol] + H2O [cytosol] + D-Mannose [periplasm] -> ADP [cytosol] + H+ [cytosol] + D-Mannose [cytosol] + phosphate [cytosol] | several | - | - | -
MANptspp: D-mannose transport via PEP:Pyr PTS, periplasmatic | D-Mannose [periplasm] + Phosphoenolpyruvate [cytosol] -> D-Mannose 6-phosphate [cytosol] + Pyruvate [cytosol] | several | - | - | -
MDZGLCtex: Midazolam-Glucuronide diffusion extracellular to periplasm | Midazolam-Glucuronide [extracellular space] <-> Midazolam-Glucuronide [periplasm] | several | - | - | -
MDZGLCt2pp: Glucuronate transport in via proton symport Midazolam-glucuronide, periplasmatic | H+ [periplasm] + Midazolam-Glucuronide [periplasm] -> H+ [cytosol] + Midazolam-Glucuronide [cytosol] | several | - | - | -
MDZ_GLCtex: Midazolam Glucuronide diffusion extracellular to periplasm | Midazolam Glucuronide [extracellular space] <-> Midazolam Glucuronide [periplasm] | several | - | - | -
MDZ_GLCt2pp: Glucuronate transport in via proton symport Midazolam Glucuronide, periplasmatic | H+ [periplasm] + Midazolam Glucuronide [periplasm] -> H+ [cytosol] + Midazolam Glucuronide [cytosol] | several | - | - | -
MDZtepp: beta-glucuronidase reaction product export Midazolam, periplasmatic | Midazolam [cytosol] -> Midazolam [periplasm] | several | - | - | -
MDZtex: Midazolam diffusion extracellular to periplasm | Midazolam [extracellular space] <-> Midazolam [periplasm] | several | - | - | -
MELIBtex: Melibiose diffusion extracellular to periplasm | Melibiose [extracellular space] <-> Melibiose [periplasm] | several | - | - | -
MELIBt2rpp: Melibiose transport in via symport, reversible, periplasmatic | H+ [periplasm] + Melibiose [periplasm] <-> H+ [cytosol] + Melibiose [cytosol] | several | - | - | -
MEOHtex: methanol diffusion extracellular to periplasm | methanol [extracellular space] <-> methanol [periplasm] | several | - | - | -
MEOHt2pp: Methanol Diffusion, periplasmatic | methanol [periplasm] <-> methanol [cytosol] | several | - | - | -
METALAtex: L-methionyl-L-alanine diffusion extracellular to periplasm | L-methionyl-L-alanine [extracellular space] <-> L-methionyl-L-alanine [periplasm] | several | - | - | -
METALAabcpp: L-methionyl-L-alanine transport via ABC system, periplasmatic | ATP [cytosol] + H2O [cytosol] + L-methionyl-L-alanine [periplasm] -> ADP [cytosol] + H+ [cytosol] + L-methionyl-L-alanine [cytosol] + phosphate [cytosol] | several | - | - | -
METSOX_R_Ltex: L-methionine-R-sulfoxide diffusion extracellular to periplasm | L-methionine-R-sulfoxide [extracellular space] <-> L-methionine-R-sulfoxide [periplasm] | several | - | - | -
METSOX2abcpp: L-methionine R-oxide transport via ABC system, periplasmatic | ATP [cytosol] + H2O [cytosol] + L-methionine-R-sulfoxide [periplasm] -> ADP [cytosol] + H+ [cytosol] + L-methionine-R-sulfoxide [cytosol] + phosphate [cytosol] | several | - | - | -
METSOX_S_Ltex: L-Methionine Sulfoxide diffusion extracellular to periplasm | L-Methionine Sulfoxide [extracellular space] <-> L-Methionine Sulfoxide [periplasm] | several | - | - | -
METSOX1abcpp: L-methionine S-oxide transport via ABC system, periplasmatic | ATP [cytosol] + H2O [cytosol] + L-Methionine Sulfoxide [periplasm] -> ADP [cytosol] + H+ [cytosol] + L-Methionine Sulfoxide [cytosol] + phosphate [cytosol] | several | - | - | -
MET_Dtex: D-Methionine diffusion extracellular to periplasm | D-Methionine [extracellular space] <-> D-Methionine [periplasm] | several | - | - | -
METDabcpp: D-methionine transport via ABC system, periplasmatic | ATP [cytosol] + H2O [cytosol] + D-Methionine [periplasm] -> ADP [cytosol] + H+ [cytosol] + D-Methionine [cytosol] + phosphate [cytosol] | several | - | - | -
MET_Ltex: L-methionine diffusion extracellular to periplasm | L-methionine [extracellular space] <-> L-methionine [periplasm] | several | - | - | -
MG2tex: magnesium diffusion extracellular to periplasm | magnesium [extracellular space] <-> magnesium [periplasm] | several | - | - | -
MG2abcpp: magnesium transport via ABC system, periplasmatic | ATP [cytosol] + H2O [cytosol] + magnesium [periplasm] -> ADP [cytosol] + H+ [cytosol] + magnesium [cytosol] + phosphate [cytosol] | several | - | - | -
MGt5pp: magnesium transport in/out via permease (no H+), periplasmatic | magnesium [cytosol] <-> magnesium [periplasm] | several | - | - | -
MISO_GLCtex: Misonidazole Glucuronide diffusion extracellular to periplasm | Misonidazole Glucuronide [extracellular space] <-> Misonidazole Glucuronide [periplasm] | several | - | - | -
MISO_GLCt2pp: Glucuronate transport in via proton symport Misonidazole Glucuronide, periplasmatic | H+ [periplasm] + Misonidazole Glucuronide [periplasm] -> H+ [cytosol] + Misonidazole Glucuronide [cytosol] | several | - | - | -
MISOtepp: beta-glucuronidase reaction product export Misonidazole, periplasmatic | Misonidazole [cytosol] -> Misonidazole [periplasm] | several | - | - | -
MISOtex: Misonidazole diffusion extracellular to periplasm | Misonidazole [extracellular space] <-> Misonidazole [periplasm] | several | - | - | -
MK8tpp: Menaquinone Secretion/ Uptake (Menaquinone 8), periplasmatic | Menaquinone 8 [cytosol] <-> Menaquinone 8 [periplasm] | several | - | - | -
MQN8tex: Menaquinone 8 diffusion extracellular to periplasm | Menaquinone 8 [extracellular space] <-> Menaquinone 8 [periplasm] | several | - | - | -
MN2tex: Mn2+ diffusion extracellular to periplasm | Mn2+ [extracellular space] <-> Mn2+ [periplasm] | several | - | - | -
MNt2pp: manganese transport in via proton symport, periplasmatic | H+ [periplasm] + Mn2+ [periplasm] -> H+ [cytosol] + Mn2+ [cytosol] | several | - | - | -
MNLtex: D-Mannitol diffusion extracellular to periplasm | D-Mannitol [extracellular space] <-> D-Mannitol [periplasm] | several | - | - | -
MNLptspp: mannitol transport via PEP:Pyr PTS, periplasmatic | D-Mannitol [periplasm] + Phosphoenolpyruvate [cytosol] -> D-Mannitol 1-phosphate [cytosol] + Pyruvate [cytosol] | several | - | - | -